Achromobacter xylosoxidans GCA_001957065.1 (cristalzucsd/Achromobacter_xylosoxidans): Citric Acid Cycle
Organism: Achromobacter xylosoxidans
11 reactions and 23 genes.
The model file names no subsystems; reactions are grouped by the subsystem or pathway that their identifiers have in BiGG, VMH, KEGG or MetaCyc, so a group may be only a fragment of its pathway.

- Fumarate + 2-Demethylmenaquinol 8 → 2-Demethylmenaquinone 8 + Succinate in the cytoplasm. Fumarate reductase (EC 1.3.99.1), encoded by G_OMG93572__46__1 [OMG93572.1] or G_OMG92802__46__1 [OMG92802.1] or G_OMG92802__46__1 [OMG92802.1].
- ATP + Succinate + CoA ⇌ ADP + Phosphate + Succinyl-CoA in the cytoplasm. Succinyl-CoA synthetase (ADP-forming) (EC 6.2.1.5), encoded by G_OMG87833__46__1 [OMG87833.1] and G_OMG87834__46__1 [OMG87834.1].
- Fumarate + H2O ⇌ L-Malate in the cytoplasm. Fumarase (EC 4.2.1.2), encoded by G_OMG80791__46__1 [OMG80791.1] or G_OMG80791__46__1 [OMG80791.1] or G_OMG80791__46__1 [OMG80791.1].
- NAD+ + L-Malate ⇌ H+ + Oxaloacetate + NADH in the cytoplasm. Malate dehydrogenase (EC 1.1.1.37, 1.1.1.299), encoded by G_OMG93636__46__1 [OMG93636.1] or G_OMG89443__46__1 [OMG89443.1] or G_OMG82824__46__1 [OMG82824.1] or G_OMG84865__46__1 [OMG84865.1].
- Acetyl-CoA + H2O + Oxaloacetate → H+ + Citrate + CoA in the cytoplasm. Citrate synthase (EC 2.3.3.16, 2.3.3.1, 2.3.3.3), encoded by G_OMG89449__46__1 [OMG89449.1].
- Citrate ⇌ H2O + Cis-Aconitate in the cytoplasm. Aconitase (half-reaction A, Citrate hydro-lyase) (EC 4.2.1.3), encoded by G_OMG83969__46__1 [OMG83969.1] or G_OMG92666__46__1 [OMG92666.1] or G_OMG92280__46__1 [OMG92280.1].
- H2O + Cis-Aconitate ⇌ Isocitrate in the cytoplasm. Aconitase (half-reaction B, Isocitrate hydro-lyase) (EC 4.2.1.3), encoded by G_OMG83969__46__1 [OMG83969.1] or G_OMG92666__46__1 [OMG92666.1] or G_OMG92280__46__1 [OMG92280.1].
- NADP+ + Isocitrate ⇌ 2-Oxoglutarate + NADPH + CO2 in the cytoplasm. Isocitrate dehydrogenase (NADP) (EC 1.1.1.42), encoded by G_OMG90297__46__1 [OMG90297.1] or G_OMG79256__46__1 [OMG79256.1].
- 2-Oxoglutarate + NAD+ + CoA → NADH + CO2 + Succinyl-CoA in the cytoplasm. 2-Oxogluterate dehydrogenase (EC 1.2.1.52, 2.3.1.61, 1.8.1.4, 1.2.4.2), encoded by G_OMG89459__46__1 [OMG89459.1] or G_OMG89460__46__1 [OMG89460.1] or (G_OMG89461__46__1 [OMG89461.1] and G_OMG89686__46__1 [OMG89686.1] and G_OMG81582__46__1 [OMG81582.1] and G_OMG84553__46__1 [OMG84553.1] and G_OMG92769__46__1 [OMG92769.1]).
- O2 + L-Malate → Hydrogen peroxide + Oxaloacetate in the cytoplasm. Malate oxidase (EC 1.1.5.4), encoded by G_OMG89252__46__1 [OMG89252.1].
- L-Malate + Ubiquinone-8 → Ubiquinol-8 + Oxaloacetate in the cytoplasm. Malate dehydrogenase (ubiquinone 8 as acceptor), encoded by G_OMG89252__46__1 [OMG89252.1].